Oxidative Phosphorylation in an organism or community that the file does not name
Subsystem of S_flexneri (behzadk/ParaGEM), a genome-scale metabolic model of an organism or community that the file does not name. It holds 59 reactions and 80 genes.
The model file names no subsystems; reactions are grouped by the subsystem or pathway that their identifiers have in BiGG, VMH, KEGG or MetaCyc, so a group may be only a fragment of its pathway.

1. ATP synthase (four protons for one ATP) (periplasm), EC 3.6.3.14
   ADP [cytosol] + Phosphate [cytosol] + 4 H+ [periplasm] → ATP [cytosol] + 3 H+ [cytosol] + H2O [cytosol]
   Genes: (AAP18939_1 and AAP18940_1 and AAP18941_1 and AAP18942_1 and AAP18943_1 and AAP18944_1 and AAP18945_1 and AAP18946_1) or (AAP18938_1 and AAP18939_1 and AAP18940_1 and AAP18941_1 and AAP18942_1 and AAP18943_1 and AAP18944_1 and AAP18945_1 and AAP18946_1)

2. Cytochrome oxidase bd (ubiquinol-8: 2 protons)
   2 H+ [cytosol] + 0.5 O2 [cytosol] + Ubiquinol-8 [cytosol] → H2O [cytosol] + Ubiquinone-8 [cytosol] + 2 H+ [extracellular space]
   Genes: (AAP16080_1 and AAP16081_1) or (AAP16493_1 and AAP16494_1)

3. Cytochrome oxidase bd (ubiquinol-8: 2 protons) (periplasm)
   2 H+ [cytosol] + 0.5 O2 [cytosol] + Ubiquinol-8 [cytosol] → H2O [cytosol] + Ubiquinone-8 [cytosol] + 2 H+ [periplasm]
   Genes: (AAP16080_1 and AAP16081_1) or (AAP16493_1 and AAP16494_1)

4. Formate dehydrogenase (quinone-8: 2 protons), EC 1.2.2.1
   Formate [cytosol] + 3 H+ [cytosol] + Ubiquinone-8 [cytosol] → CO2 [cytosol] + Ubiquinol-8 [cytosol] + 2 H+ [extracellular space]
   Genes: (AAP17207_1 and AAP17208_1 and AAP17209_1) or (AAP18795_1 and AAP18796_1 and AAP18797_1)

5. Formate dehydrogenase (quinone-8) (periplasm)
   2 H+ [cytosol] + Ubiquinone-8 [cytosol] + Formate [periplasm] → Ubiquinol-8 [cytosol] + CO2 [periplasm] + H+ [periplasm]
   Genes: (AAP17209_1 and AAP18797_1) or (AAP17207_1 and AAP17208_1 and AAP17209_1) or (AAP17209_1 and AAP18796_1 and AAP18797_1) or (AAP18795_1 and AAP18796_1 and AAP18797_1)

6. Formate dehydrogenase (quinone-8) (periplasm), EC 1.2.2.1
   2 H+ [cytosol] + Ubiquinone-8 [cytosol] + Formate [periplasm] → CO2 [cytosol] + Ubiquinol-8 [cytosol] + H+ [periplasm]
   Genes: (AAP17207_1 and AAP17208_1 and AAP17209_1) or (AAP18795_1 and AAP18796_1 and AAP18797_1)

7. Glycerol-3-phosphate dehydrogenase (ubiquinone-8)
   Glycerol 3-phosphate + Ubiquinone-8 → Dihydroxyacetone phosphate + Ubiquinol-8  (cytosol)
   Genes: AAP19273_1 or (AAP17656_1 and AAP17657_1 and AAP17658_1)

8. Glucose dehydrogenase (ubiquinone-8 as acceptor)
   Ubiquinone-8 [cytosol] + D-Glucose [extracellular space] + H2O [extracellular space] → Ubiquinol-8 [cytosol] + D-Gluconate [extracellular space] + H+ [extracellular space]
   Genes: AAP15665_1

9. Glucose dehydrogenase (ubiquinone-8 as acceptor) (periplasm)
   Ubiquinone-8 [cytosol] + D-Glucose [periplasm] + H2O [periplasm] → Ubiquinol-8 [cytosol] + D-Gluconate [periplasm] + H+ [periplasm]
   Genes: AAP15665_1

10. Hydrogenase (ubiquinone-8: 2 protons)
   2 H+ [cytosol] + H2 [cytosol] + Ubiquinone-8 [cytosol] → Ubiquinol-8 [cytosol] + 2 H+ [extracellular space]
   Genes: (AAP18330_1 and AAP18333_1) or (AAP16487_1 and AAP16488_1 and AAP16489_1)

11. Hydrogenase (ubiquinone-8: 2 protons) (periplasm)
   2 H+ [cytosol] + H2 [cytosol] + Ubiquinone-8 [cytosol] → Ubiquinol-8 [cytosol] + 2 H+ [periplasm]
   Genes: (AAP18330_1 and AAP18333_1) or (AAP16487_1 and AAP16488_1 and AAP16489_1) or (AAP18330_1 and AAP18331_1 and AAP18332_1 and AAP18333_1)

12. D-lactate dehydrogenase
   D-Lactate + Ubiquinone-8 → Pyruvate + Ubiquinol-8  (cytosol)
   Genes: AAP17560_1

13. Pyruvate oxidase
   H2O + Pyruvate + Ubiquinone-8 → Acetate + CO2 + Ubiquinol-8  (cytosol)
   Genes: AAP16332_1

14. L-Lactate dehydrogenase (ubiquinone), EC 1.1.2.3
   L-Lactate + Ubiquinone-8 → Pyruvate + Ubiquinol-8  (cytosol)
   Genes: AAP19101_1 or (AAP15803_1 and AAP15804_1 and AAP15805_1)

15. NADH dehydrogenase (ubiquinone-8 & 3 protons), EC 1.6.5.3
   4 H+ [cytosol] + Nicotinamide adenine dinucleotide - reduced [cytosol] + Ubiquinone-8 [cytosol] → Nicotinamide adenine dinucleotide [cytosol] + Ubiquinol-8 [cytosol] + 3 H+ [extracellular space]
   Genes: AAP17683_1 and AAP17684_1 and AAP17685_1 and AAP17686_1 and AAP17687_1 and AAP17688_1 and AAP17689_1 and AAP17690_1 and AAP17691_1 and AAP17692_1 and AAP17693_1 and AAP17694_1 and AAP17695_1

16. NADH dehydrogenase (ubiquinone-8 & 3 protons) (periplasm), EC 1.6.5.3
   4 H+ [cytosol] + Nicotinamide adenine dinucleotide - reduced [cytosol] + Ubiquinone-8 [cytosol] → Nicotinamide adenine dinucleotide [cytosol] + Ubiquinol-8 [cytosol] + 3 H+ [periplasm]
   Genes: AAP17683_1 and AAP17684_1 and AAP17685_1 and AAP17686_1 and AAP17687_1 and AAP17688_1 and AAP17689_1 and AAP17690_1 and AAP17691_1 and AAP17692_1 and AAP17693_1 and AAP17694_1 and AAP17695_1

17. NADH dehydrogenase (ubiquinone-8 )
   H+ + Nicotinamide adenine dinucleotide - reduced + Ubiquinone-8 → Nicotinamide adenine dinucleotide + Ubiquinol-8  (cytosol)
   Genes: AAP16619_1

18. NADPH Quinone Reductase (Ubiquinone-8)
   H+ + Nicotinamide adenine dinucleotide phosphate - reduced + Ubiquinone-8 → Nicotinamide adenine dinucleotide phosphate + Ubiquinol-8  (cytosol)
   Genes: AAP18359_1 or AAP18622_1

19. NAD transhydrogenase, EC 1.6.1.3
   Nicotinamide adenine dinucleotide + Nicotinamide adenine dinucleotide phosphate - reduced → Nicotinamide adenine dinucleotide - reduced + Nicotinamide adenine dinucleotide phosphate  (cytosol)
   Genes: AAP18729_1 or (AAP17094_1 and AAP17095_1)

20. Nitrate reductase (Ubiquinol-8)
   2 H+ [cytosol] + Nitrate [cytosol] + Ubiquinol-8 [cytosol] → H2O [cytosol] + Nitrite [cytosol] + Ubiquinone-8 [cytosol] + 2 H+ [extracellular space]
   Genes: AAP16726_1 and AAP16727_1 and AAP16728_1 and AAP16729_1

21. Nitrite Reductase (NADH), EC 1.7.1.4
   5 H+ + 3 Nicotinamide adenine dinucleotide - reduced + Nitrite → 2 H2O + 3 Nicotinamide adenine dinucleotide + Ammonium  (cytosol)
   Genes: AAP19330_1 and AAP19331_1

22. Nitrate reductase (Ubiquinol-8) (periplasm)
   2 H+ [cytosol] + Nitrate [cytosol] + Ubiquinol-8 [cytosol] → H2O [cytosol] + Nitrite [cytosol] + Ubiquinone-8 [cytosol] + 2 H+ [periplasm]
   Genes: AAP16726_1 and AAP16727_1 and AAP16728_1 and AAP16729_1

23. Succinate dehyrdogenase
   Flavin adenine dinucleotide reduced + Ubiquinone-8 → Flavin adenine dinucleotide oxidized + Ubiquinol-8  (cytosol)
   Genes: AAP16090_1 and AAP16091_1 and AAP16092_1 and AAP16093_1

24. Tetrathionate Dehydrogenase ubiquinone 8  periplasm
   Ubiquinol-8 [cytosol] + Tetrathionate [periplasm] → Ubiquinone-8 [cytosol] + 2 H+ [periplasm] + 2 Thiosulfate [periplasm]

25. NAD(P) transhydrogenase, EC 1.6.1.1
   Nicotinamide adenine dinucleotide - reduced [cytosol] + Nicotinamide adenine dinucleotide phosphate [cytosol] + 2 H+ [extracellular space] → 2 H+ [cytosol] + Nicotinamide adenine dinucleotide [cytosol] + Nicotinamide adenine dinucleotide phosphate - reduced [cytosol]
   Genes: AAP17094_1 and AAP17095_1

26. NAD(P) transhydrogenase (periplasm), EC 1.6.1.1
   Nicotinamide adenine dinucleotide - reduced [cytosol] + Nicotinamide adenine dinucleotide phosphate [cytosol] + 2 H+ [periplasm] → 2 H+ [cytosol] + Nicotinamide adenine dinucleotide [cytosol] + Nicotinamide adenine dinucleotide phosphate - reduced [cytosol]
   Genes: AAP17094_1 and AAP17095_1

27. Thioredoxin reductase (NADPH), EC 1.8.1.9
   H+ + Nicotinamide adenine dinucleotide phosphate - reduced + Oxidized thioredoxin → Nicotinamide adenine dinucleotide phosphate + Reduced thioredoxin  (cytosol)
   Genes: AAP15969_1 or AAP16041_1 or AAP16352_1 or (AAP16352_1 and AAP17964_1) or (AAP16352_1 and AAP18906_1)

28. Crotonobetainyl-CoA: carnitine CoA transferase, EC 2.8.3.21
   L-Carnitine + Crotonobetainyl-CoA ⇌ L-Carnitinyl-CoA + Crotonobetaine  (cytosol)
   Genes: AAP15582_1

29. Carnityl-CoA dehydratse, EC 4.2.1.149
   L-Carnitinyl-CoA ⇌ Crotonobetainyl-CoA + H2O  (cytosol)
   Genes: AAP15580_1

30. Cytochrome oxidase bd (menaquinol-8: 2 protons) (periplasm)
   2 H+ [cytosol] + Menaquinol 8 [cytosol] + 0.5 O2 [cytosol] → H2O [cytosol] + Menaquinone 8 [cytosol] + 2 H+ [periplasm]
   Genes: AAP16493_1 and AAP16494_1

31. Formate Dehydrogenase (menaquinone-8: 2 protons), EC 1.2.2.1
   Formate [cytosol] + 3 H+ [cytosol] + Menaquinone 8 [cytosol] → CO2 [cytosol] + Menaquinol 8 [cytosol] + 2 H+ [extracellular space]
   Genes: (AAP17207_1 and AAP17208_1 and AAP17209_1) or (AAP18795_1 and AAP18796_1 and AAP18797_1)

32. Dimethyl sulfoxide reductase (Menaquinol 8)
   Menaquinol 8 [cytosol] + Dimethyl sulfoxide [extracellular space] → Menaquinone 8 [cytosol] + Dimethyl sulfide [extracellular space] + H2O [extracellular space]
   Genes: AAP17300_1 and AAP17301_1

33. Formate Dehydrogenase (menaquinone-8) (periplasm)
   2 H+ [cytosol] + Menaquinone 8 [cytosol] + Formate [periplasm] → Menaquinol 8 [cytosol] + CO2 [periplasm] + H+ [periplasm]
   Genes: (AAP17207_1 and AAP17208_1 and AAP17209_1) or (AAP17209_1 and AAP18796_1 and AAP18797_1) or (AAP18795_1 and AAP18796_1 and AAP18797_1)

34. Dimethyl sulfoxide reductase (Menaquinol 8) (periplasm)
   Menaquinol 8 [cytosol] + Dimethyl sulfoxide [periplasm] → Menaquinone 8 [cytosol] + Dimethyl sulfide [periplasm] + H2O [periplasm]
   Genes: AAP17300_1 and AAP17301_1

35. Formate Dehydrogenase (menaquinone-8) (periplasm), EC 1.2.2.1
   2 H+ [cytosol] + Menaquinone 8 [cytosol] + Formate [periplasm] → CO2 [cytosol] + Menaquinol 8 [cytosol] + H+ [periplasm]
   Genes: (AAP17207_1 and AAP17208_1 and AAP17209_1) or (AAP18795_1 and AAP18796_1 and AAP18797_1)

36. Nitrate reductase (Menaquinol-8)
   2 H+ [cytosol] + Menaquinol 8 [cytosol] + Nitrate [cytosol] → H2O [cytosol] + Menaquinone 8 [cytosol] + Nitrite [cytosol] + 2 H+ [extracellular space]
   Genes: AAP16726_1 and AAP16727_1 and AAP16728_1 and AAP16729_1

37. Glycerol-3-phosphate dehydrogenase (menaquinone-8)
   Glycerol 3-phosphate + Menaquinone 8 → Dihydroxyacetone phosphate + Menaquinol 8  (cytosol)
   Genes: AAP17656_1 and AAP17657_1 and AAP17658_1

38. Nitrate reductase (Menaquinol-8) (periplasm)
   2 H+ [cytosol] + Menaquinol 8 [cytosol] + Nitrate [cytosol] → H2O [cytosol] + Menaquinone 8 [cytosol] + Nitrite [cytosol] + 2 H+ [periplasm]
   Genes: AAP16726_1 and AAP16727_1 and AAP16728_1 and AAP16729_1

39. Hydrogenase (menaquinone8: 2 protons) (periplasm)
   2 H+ [cytosol] + H2 [cytosol] + Menaquinone 8 [cytosol] → Menaquinol 8 [cytosol] + 2 H+ [periplasm]
   Genes: (AAP18330_1 and AAP18333_1) or (AAP16487_1 and AAP16488_1 and AAP16489_1) or (AAP18330_1 and AAP18331_1 and AAP18332_1 and AAP18333_1)

40. Trimethylamine N-oxide reductase (menaquinol 8)
   Menaquinol 8 [cytosol] + H+ [extracellular space] + Trimethylamine N-oxide [extracellular space] → Menaquinone 8 [cytosol] + H2O [extracellular space] + Trimethylamine [extracellular space]
   Genes: AAP17300_1 and AAP17301_1

41. L-Lactate dehydrogenase (menaquinone), EC 1.1.2.3
   L-Lactate + Menaquinone 8 → Menaquinol 8 + Pyruvate  (cytosol)
   Genes: AAP19101_1 or (AAP15803_1 and AAP15804_1 and AAP15805_1)

42. Trimethylamine N-oxide reductase (menaquinol 8) (periplasm)
   Menaquinol 8 [cytosol] + H+ [periplasm] + Trimethylamine N-oxide [periplasm] → Menaquinone 8 [cytosol] + H2O [periplasm] + Trimethylamine [periplasm]
   Genes: AAP17300_1 and AAP17301_1

43. NADH dehydrogenase (menaquinone-8 & 0 protons)
   H+ + Menaquinone 8 + Nicotinamide adenine dinucleotide - reduced → Menaquinol 8 + Nicotinamide adenine dinucleotide  (cytosol)
   Genes: AAP16518_1 or AAP16619_1

44. NADH dehydrogenase (menaquinone-8 & 3 protons) (periplasm), EC 1.6.5.3
   4 H+ [cytosol] + Menaquinone 8 [cytosol] + Nicotinamide adenine dinucleotide - reduced [cytosol] → Menaquinol 8 [cytosol] + Nicotinamide adenine dinucleotide [cytosol] + 3 H+ [periplasm]
   Genes: AAP17683_1 and AAP17684_1 and AAP17685_1 and AAP17686_1 and AAP17687_1 and AAP17688_1 and AAP17689_1 and AAP17690_1 and AAP17691_1 and AAP17692_1 and AAP17693_1 and AAP17694_1 and AAP17695_1

45. NADH dehydrogenase (menaquinone-8 & 2 protons), EC 1.6.5.3
   3 H+ [cytosol] + Menaquinone 8 [cytosol] + Nicotinamide adenine dinucleotide - reduced [cytosol] → Menaquinol 8 [cytosol] + Nicotinamide adenine dinucleotide [cytosol] + 2 H+ [extracellular space]
   Genes: AAP17683_1 and AAP17684_1 and AAP17685_1 and AAP17686_1 and AAP17687_1 and AAP17688_1 and AAP17689_1 and AAP17690_1 and AAP17691_1 and AAP17692_1 and AAP17693_1 and AAP17694_1 and AAP17695_1

46. NADPH Quinone Reductase (Menaquinone-8)
   H+ + Menaquinone 8 + Nicotinamide adenine dinucleotide phosphate - reduced → Menaquinol 8 + Nicotinamide adenine dinucleotide phosphate  (cytosol)
   Genes: AAP16518_1 or AAP18359_1

47. Dimethyl sulfoxide reductase (Demethylmenaquinol 8)
   2-Demethylmenaquinol 8 [cytosol] + Dimethyl sulfoxide [extracellular space] → 2-Demethylmenaquinone 8 [cytosol] + Dimethyl sulfide [extracellular space] + H2O [extracellular space]
   Genes: AAP17300_1 and AAP17301_1

48. Glycerol-3-phosphate dehydrogenase (demethylmenaquinone-8), EC 1.1.99.5
   2-Demethylmenaquinone 8 + Glycerol 3-phosphate → 2-Demethylmenaquinol 8 + Dihydroxyacetone phosphate  (cytosol)
   Genes: AAP17656_1 and AAP17657_1 and AAP17658_1

49. Dimethyl sulfoxide reductase (Demethylmenaquinol 8) (periplasm)
   2-Demethylmenaquinol 8 [cytosol] + Dimethyl sulfoxide [periplasm] → 2-Demethylmenaquinone 8 [cytosol] + Dimethyl sulfide [periplasm] + H2O [periplasm]
   Genes: AAP17300_1 and AAP17301_1

50. Hydrogenase (Demethylmenaquinone-8: 2 protons), EC 1.18.99.1
   2-Demethylmenaquinone 8 [cytosol] + 2 H+ [cytosol] + H2 [cytosol] → 2-Demethylmenaquinol 8 [cytosol] + 2 H+ [extracellular space]
   Genes: (AAP18330_1 and AAP18333_1) or (AAP16487_1 and AAP16488_1 and AAP16489_1)

51. Trimethylamine N-oxide reductase (demethylmenaquinol 8)
   2-Demethylmenaquinol 8 [cytosol] + H+ [extracellular space] + Trimethylamine N-oxide [extracellular space] → 2-Demethylmenaquinone 8 [cytosol] + H2O [extracellular space] + Trimethylamine [extracellular space]
   Genes: AAP17300_1 and AAP17301_1

52. Hydrogenase (Demethylmenaquinone-8: 2 protons) (periplasm), EC 1.18.99.1
   2-Demethylmenaquinone 8 [cytosol] + 2 H+ [cytosol] + H2 [cytosol] → 2-Demethylmenaquinol 8 [cytosol] + 2 H+ [periplasm]
   Genes: (AAP18330_1 and AAP18333_1) or (AAP16487_1 and AAP16488_1 and AAP16489_1) or (AAP18330_1 and AAP18331_1 and AAP18332_1 and AAP18333_1)

53. Trimethylamine N-oxide reductase (demethylmenaquinol 8) (periplasm)
   2-Demethylmenaquinol 8 [cytosol] + H+ [periplasm] + Trimethylamine N-oxide [periplasm] → 2-Demethylmenaquinone 8 [cytosol] + H2O [periplasm] + Trimethylamine [periplasm]
   Genes: AAP17300_1 and AAP17301_1

54. NADH dehydrogenase (demethylmenaquinone-8 & 3 protons) (periplasm), EC 1.6.5.3
   2-Demethylmenaquinone 8 [cytosol] + 4 H+ [cytosol] + Nicotinamide adenine dinucleotide - reduced [cytosol] → 2-Demethylmenaquinol 8 [cytosol] + Nicotinamide adenine dinucleotide [cytosol] + 3 H+ [periplasm]
   Genes: AAP17683_1 and AAP17684_1 and AAP17685_1 and AAP17686_1 and AAP17687_1 and AAP17688_1 and AAP17689_1 and AAP17690_1 and AAP17691_1 and AAP17692_1 and AAP17693_1 and AAP17694_1 and AAP17695_1

55. NADH dehydrogenase (demethylmenaquinone-8 & 2.8 protons), EC 1.6.5.3
   2-Demethylmenaquinone 8 [cytosol] + 3.8 H+ [cytosol] + Nicotinamide adenine dinucleotide - reduced [cytosol] → 2-Demethylmenaquinol 8 [cytosol] + Nicotinamide adenine dinucleotide [cytosol] + 2.8 H+ [extracellular space]
   Genes: AAP17683_1 and AAP17684_1 and AAP17685_1 and AAP17686_1 and AAP17687_1 and AAP17688_1 and AAP17689_1 and AAP17690_1 and AAP17691_1 and AAP17692_1 and AAP17693_1 and AAP17694_1 and AAP17695_1

56. NADH dehydrogenase (demethylmenaquinone-8 & 0 protons)
   2-Demethylmenaquinone 8 + H+ + Nicotinamide adenine dinucleotide - reduced → 2-Demethylmenaquinol 8 + Nicotinamide adenine dinucleotide  (cytosol)
   Genes: AAP16619_1

57. NADPH Quinone Reductase (2-Demethylmenaquinone-8)
   2-Demethylmenaquinone 8 + H+ + Nicotinamide adenine dinucleotide phosphate - reduced → 2-Demethylmenaquinol 8 + Nicotinamide adenine dinucleotide phosphate  (cytosol)
   Genes: AAP18359_1

58. Fumarate reductase
   Fumarate + Ubiquinol-8 → Ubiquinone-8 + Succinate  (cytosol)
   Genes: AAP19511_1 and AAP19512_1 and AAP19513_1 and AAP19514_1

59. Succinate dehydrogenase (irreversible)
   Ubiquinone-8 + Succinate → Fumarate + Ubiquinol-8  (cytosol)
   Genes: AAP16090_1 and AAP16091_1 and AAP16092_1 and AAP16093_1

Genes: AAP18939_1, AAP18940_1, AAP18941_1, AAP18942_1, AAP18943_1, AAP18944_1, AAP18945_1, AAP18946_1, AAP18938_1, AAP15582_1, AAP15580_1, AAP16080_1, AAP16081_1, AAP16493_1, AAP16494_1, AAP17300_1, AAP17301_1, AAP17207_1, AAP17208_1, AAP17209_1, AAP18795_1, AAP18796_1, AAP18797_1, AAP19511_1, AAP19512_1, AAP19513_1, AAP19514_1, AAP19273_1, AAP17656_1, AAP17657_1, AAP17658_1, AAP15665_1, AAP18330_1, AAP18333_1, AAP16487_1, AAP16488_1, AAP16489_1, AAP18331_1, AAP18332_1, AAP17560_1, AAP19101_1, AAP15803_1, AAP15804_1, AAP15805_1, AAP16518_1, AAP16619_1, AAP17683_1, AAP17684_1, AAP17685_1, AAP17686_1, AAP17687_1, AAP17688_1, AAP17689_1, AAP17690_1, AAP17691_1, AAP17692_1, AAP17693_1, AAP17694_1, AAP17695_1, AAP18359_1, AAP18622_1, AAP18729_1, AAP17094_1, AAP17095_1, AAP16726_1, AAP16727_1, AAP16728_1, AAP16729_1, AAP19330_1, AAP19331_1, AAP16332_1, AAP16090_1, AAP16091_1, AAP16092_1, AAP16093_1, AAP15969_1, AAP16041_1, AAP16352_1, AAP17964_1, AAP18906_1